model (rangel10/tesis-repo): Alternate Carbon Metabolism
Organism: Saccharomyces cerevisiae S288C
27 reactions and 42 genes.

1. 1 3 beta glucan synthase
   UDPglucose => 1 3 beta D Glucan + H+ + UDP  (cytosol)
   Genes: ((ELO2 and GSC2) and GAS2) or ((ELO2 and GSC2) and GAS3) or ((ELO2 and FKS3) and GAS3) or ((ELO2 and FKS1) and GAS4) or ((ELO2 and FKS3) and GAS4) or ((ELO2 and GSC2) and GAS5) or ((ELO2 and FKS1) and GAS5) or ((ELO2 and FKS3) and GAS5) or ((ELO2 and FKS1) and GAS2) or ((ELO2 and FKS3) and GAS2) or ((ELO2 and GSC2) and GAS4) or ((ELO2 and FKS1) and GAS3) or ((ELO2 and GSC2) and GAS1) or ((ELO2 and FKS1) and GAS1) or ((ELO2 and FKS3) and GAS1)

2. 1 6 beta glucan synthase
   UDPglucose => 1 6 beta D Glucan + H+ + UDP  (cytosol)
   Genes: KRE6 or SKN1

3. Acetaldehyde condensation
   2 Acetaldehyde => R Acetoin  (cytosol)
   Genes: PDC1 or PDC6 or PDC5

4. R R  butanediol dehydrogenase, EC 1.1.1.4
   R R 2 3 Butanediol + Nicotinamide adenine dinucleotide <=> R Acetoin + H+ + Nicotinamide adenine dinucleotide - reduced  (cytosol)
   Genes: BDH1

5. Endopolygalacturonase  extracellular
   H2O + Pectin => D-Galacturonate  (extracellular space)
   Genes: PGU1

6. Aminoacetone:oxygen oxidoreductase(deaminating)(flavin-containing), EC 1.4.3.21, 1.4.3.4, 1.4.3.6
   Aminoacetone + H2O + O2 => Hydrogen peroxide + Methylglyoxal + Ammonium  (cytosol)

7. L-Lactaldehyde:NADP+ 1-oxidoreductase, EC 1.1.1.283, 1.2.1.49
   H+ + Methylglyoxal + Nicotinamide adenine dinucleotide phosphate - reduced => L-Lactaldehyde + Nicotinamide adenine dinucleotide phosphate  (cytosol)
   Genes: GRE2 or GRE3

8. Lactaldehyde dehydrogenase, EC 1.2.1.22
   H2O + L-Lactaldehyde + Nicotinamide adenine dinucleotide => 2 H+ + L-Lactate + Nicotinamide adenine dinucleotide - reduced  (cytosol)

9. Lactoylglutathione lyase, EC 4.4.1.5
   Reduced glutathione + Methylglyoxal => (R)-S-Lactoylglutathione  (cytosol)
   Genes: GLO1

10. Hydroxyacylglutathione hydrolase, EC 3.1.2.6
   H2O + (R)-S-Lactoylglutathione => Reduced glutathione + H+ + D-Lactate  (cytosol)
   Genes: GLO2

11. D lactate dehydrogenase  cytosolicmitochondrial
   2 Ferricytochrome c C42H52FeN8O6S2 [mitochondrion] + D-Lactate [cytosol] => 2 Ferrocytochrome c C42H53FeN8O6S2 [mitochondrion] + Pyruvate [cytosol]
   Genes: (CYC1 and DLD1) or (CYC7 and DLD1) or (CYC1 and DLD3) or (CYC7 and DLD3)

12. Glycogen  starch  synthase
   H2O + UDPglucose => 1 4 alpha D Glucosyl n + H+ + UDP  (cytosol)
   Genes: (GLG1 and GSY1) or (GLG2 and GSY1) or (GLG1 and GSY2) or (GLG2 and GSY2)

13. 1 4 alpha glucan branching enzyme
   1 4 alpha D Glucosyl n => Glycogen + H2O  (cytosol)
   Genes: GLC3

14. Glucan 1 4 alpha glucosidase
   Glycogen + H2O => D-Glucose  (cytosol)
   Genes: GDB1

15. D sorbitol reductase, EC 1.1.1.19, 1.1.1.2, 1.1.1.21
   D-Glucose + H+ + Nicotinamide adenine dinucleotide phosphate - reduced => Nicotinamide adenine dinucleotide phosphate + D-Sorbitol  (cytosol)
   Genes: GRE3

16. D sorbitol dehydrogenase  D fructose producing, EC 1.1.1.14, 1.1.1.15
   Nicotinamide adenine dinucleotide + D-Sorbitol => D-Fructose + H+ + Nicotinamide adenine dinucleotide - reduced  (cytosol)
   Genes: SOR1

17. Glycogen phosphorylase
   Glycogen + Phosphate => D-Glucose 1-phosphate  (cytosol)
   Genes: GPH1

18. Hydroxyacylglutathione hydrolase  mitochondrial, EC 3.1.2.6
   H2O + (R)-S-Lactoylglutathione => Reduced glutathione + H+ + D-Lactate  (mitochondrion)
   Genes: GLO4

19. Glucan 1 4 alpha glucosidase  vacuole
   Glycogen + H2O => D-Glucose  (vacuole)
   Genes: SGA1

20. Glycogen synthase  UDPGlc
   UDPglucose => Glycogen + H+ + UDP  (cytosol)
   Genes: (GLG1 and GSY2) or (GLG1 and GSY1) or (GLG2 and GSY1) or (GLG2 and GSY2)

21. Methylglyoxal synthase, EC 4.2.3.3
   Dihydroxyacetone phosphate => Methylglyoxal + Phosphate  (cytosol)

22. L sorbitol dehydrogenase  L sorbose producing, EC 1.1.1.14
   Nicotinamide adenine dinucleotide + L Sorbitol => H+ + Nicotinamide adenine dinucleotide - reduced + L Sorbose  (cytosol)
   Genes: SOR1

23. Sucrose hydrolyzing enxyme  extracellular, EC 2.4.1.10, 2.4.1.4, 2.4.1.9
   H2O + Sucrose => D-Fructose + D-Glucose  (extracellular space)
   Genes: SUC2

24. Alpha,alpha-trehalose-phosphate synthase (UDP-forming), EC 2.4.1.15
   D-Glucose 6-phosphate + UDPglucose => H+ + Alpha,alpha'-Trehalose 6-phosphate + UDP  (cytosol)
   Genes: (TPS1 and TPS2 and TSL1) or (TPS1 and TPS2 and TPS3)

25. Trehalose-phosphatase, EC 3.1.3.12
   H2O + Alpha,alpha'-Trehalose 6-phosphate => Phosphate + Trehalose  (cytosol)
   Genes: (TPS1 and TPS2 and TSL1) or (TPS1 and TPS2 and TPS3)

26. Alpha,alpha-trehalase, EC 3.2.1.28
   H2O + Trehalose => 2 D-Glucose  (cytosol)
   Genes: NTH1 or NTH2

27. Alpha alpha trehalase  vacuolar, EC 3.2.1.28
   H2O + Trehalose => 2 D-Glucose  (vacuole)
   Genes: ATH1

Genes: ELO2, GSC2, GAS2, GAS3, FKS3, FKS1, GAS4, GAS5, GAS1, KRE6, SKN1, PDC1, PDC6, PDC5, BDH1, PGU1, CYC1, DLD1, CYC7, DLD3, GLC3, GLG1, GSY1, GLG2, GSY2, GLO2, GLO4, GDB1, SGA1, GPH1, GRE2, GRE3, GLO1, SOR1, SUC2, TPS1, TPS2, TSL1, TPS3, NTH1, NTH2, ATH1